Pathway: Fructose and mannose metabolism - Actinomyces sp. oral taxon 414
KEGG pathway acq00051
Organism: Actinomyces sp. oral taxon 414 (Prokaryotes > Bacteria > Actinomycetota > Actinomyces)
Projected from a reference pathway through KEGG orthologs, so not all of it need apply to this organism.
Class: Metabolism > Carbohydrate metabolism

## GDP-Man biosynthesis, Fru-6P => GDP-Man (module M01000, complete in this genome)
Step 1: D-Fructose 6-phosphate <=> D-Mannose 6-phosphate. D-Mannose 6-phosphate <=> D-Fructose 6-phosphate (R00772, EC 5.3.1.8). Catalysed by mannose-6-phosphate isomerase: AM609_09990.
Step 2: D-Mannose 6-phosphate <=> D-Mannose 1-phosphate (R01818, EC 5.4.2.8). Catalysed by phosphomannomutase: AM609_02920.
Step 3: D-Mannose 1-phosphate => GDP-mannose. GTP + D-Mannose 1-phosphate <=> Diphosphate + GDP-mannose (R00885, EC 2.7.7.13). Catalysed by mannose-1-phosphate guanylyltransferase: AM609_02860.

## Further reactions
- D-Fructose => D-Fructose 6-phosphate. ATP + D-Fructose <=> ADP + D-Fructose 6-phosphate (R00760, EC 2.7.1.4). Catalysed by fructokinase: AM609_11030.
- D-Fructose 6-phosphate => D-Fructose 1,6-bisphosphate. ATP + D-Fructose 6-phosphate <=> ADP + D-Fructose 1,6-bisphosphate (R00756, EC 2.7.1.11). Catalysed by 6-phosphofructokinase 1: AM609_09215; ATP-dependent phosphofructokinase / diphosphate-dependent phosphofructokinase: AM609_06665.
- D-Fructose 6-phosphate <=> D-Fructose 1,6-bisphosphate. Diphosphate + D-Fructose 6-phosphate <=> Orthophosphate + D-Fructose 1,6-bisphosphate (R00764, EC 2.7.1.90). Catalysed by diphosphate-dependent phosphofructokinase: AM609_05540; ATP-dependent phosphofructokinase / diphosphate-dependent phosphofructokinase: AM609_06665.
- D-Fructose 1,6-bisphosphate <=> D-Glyceraldehyde 3-phosphate. D-Fructose 1,6-bisphosphate <=> Glycerone phosphate + D-Glyceraldehyde 3-phosphate (R01068, EC 4.1.2.13). Catalysed by fructose-bisphosphate aldolase, class I: AM609_13245; fructose-bisphosphate aldolase, class II: AM609_00940, AM609_12290.
- D-Glyceraldehyde 3-phosphate <=> Glycerone phosphate (R01015, EC 5.3.1.1). Catalysed by triosephosphate isomerase (TIM): AM609_06045.
- D-Fructose 1-phosphate <=> Glycerone phosphate + D-Glyceraldehyde (R02568, EC 4.1.2.13). Catalysed by fructose-bisphosphate aldolase, class I: AM609_13245; fructose-bisphosphate aldolase, class II: AM609_00940, AM609_12290.
- D-Fructose 1-phosphate => D-Fructose 1,6-bisphosphate. ATP + D-Fructose 1-phosphate <=> ADP + D-Fructose 1,6-bisphosphate (R13203, EC 2.7.1.56). Catalysed by 1-phosphofructokinase: AM609_01200.
- D-Fructose => D-Fructose 1-phosphate. Protein N(pi)-phospho-L-histidine + D-Fructose <=> Protein histidine + D-Fructose 1-phosphate (R03232, EC 2.7.1.202). Catalysed by fructose PTS system EIIA component: AM609_12315; fructose PTS system EIIB component: AM609_12310; fructose PTS system EIIBC or EIIC component: AM609_12305.
- D-Mannose => D-Mannose 6-phosphate. Protein N(pi)-phospho-L-histidine + D-Mannose <=> Protein histidine + D-Mannose 6-phosphate (R02630, EC 2.7.1.191). Catalysed by mannose PTS system EIIA component: AM609_00075, AM609_00080; mannose PTS system EIIC component: AM609_00070; mannose PTS system EIID component: AM609_00065.
- D-Allose 6-phosphate <=> D-Allulose 6-phosphate (R09030, EC 5.3.1.6). Catalysed by ribose 5-phosphate isomerase B: AM609_03205, AM609_10910.
- Mannitol <=> D-Fructose. Mannitol + NAD+ <=> D-Fructose + NADH + H+ (R00868, EC 1.1.1.67). Catalysed by mannitol 2-dehydrogenase: AM609_01405.
- D-Mannitol 1-phosphate <=> Mannitol. D-Mannitol 1-phosphate + H2O <=> Mannitol + Orthophosphate (R02167, EC 3.1.3.22). Catalysed by mannitol-1-/sugar-/sorbitol-6-phosphatase: AM609_15110.

## Modules complete in this genome
- GDP-Man biosynthesis, Fru-6P => GDP-Man (M01000)
